filtered-Reactions.tbl (DriesClose/Validation-PaRMMoSaHN): UMP biosynthesis II
Organism: an organism or community that the file does not name
8 reactions and 5 genes.

reaction | equation | compartment | EC | gene rule | PMID
hydrogen-carbonate:L-glutamine amido-ligase (ADP-forming, carbamate-phosphorylating) | H2O + 2 ATP + L-Glutamine + H2CO3 -> Phosphate + 2 H+ + 2 ADP + L-Glutamate + Carbamoylphosphate | cytosol | 6.3.5.5, 2.7.2.9 | BCPNCO_13450 and BCPNCO_13455 | -
Carbamoyl-phosphate:L-aspartate carbamoyltransferase | Carbamoylphosphate + L-Aspartate <-> Phosphate + H+ + N-Carbamoyl-L-aspartate | cytosol | 2.1.3.2 | BCPNCO_13505 | -
(S)-Dihydroorotate amidohydrolase | H2O + S-Dihydroorotate <-> H+ + N-Carbamoyl-L-aspartate | cytosol | 3.5.2.3 | BCPNCO_02835 | -
rxn07456 | NH3 + 2 ATP + H2CO3 -> Phosphate + 2 H+ + 2 ADP + Carbamoylphosphate | cytosol | 6.3.5.5, 2.7.2.9 | BCPNCO_13450 and BCPNCO_13455 | -
(S)-dihydroorotate:quinone oxidoreductase | S-Dihydroorotate + Ubiquinone-8 -> Orotate + Ubiquinol-8 | cytosol | 1.3.98.1, 1.3.3.1 | - | -
dihydroorotic acid (menaquinone-8) | S-Dihydroorotate + Menaquinone 8 -> Orotate + Menaquinol 8 | cytosol | 1.3.98.1, 1.3.3.1 | BCPNCO_13485 | -
Fumarate dependent DHORD | Fumarate + S-Dihydroorotate -> Succinate + Orotate | cytosol | 1.3.98.1, 1.3.3.1 | BCPNCO_13485 | -
Dihydroorotate dehydrogenase | O2 + S-Dihydroorotate -> H2O2 + Orotate | cytosol | 1.3.98.1, 1.3.3.1 | BCPNCO_13485 | -